One subsystem of SRR9206099.asm1 (Gibbons-Lab/2021_microbiome_course_data), a genome-scale metabolic model of an organism or community that the file does not name: 5 reactions and 6 genes.
The model file names no subsystems; reactions are grouped by the subsystem or pathway that their identifiers have in BiGG, VMH, KEGG or MetaCyc, so a group may be only a fragment of its pathway.

1. Acyl CoA dehydrogenase  2 methylbutnoyl CoA, EC 1.3.99.2
   2 2-Methylbutanoyl-CoA + O2 -> 2 Trans-2-Methylbut-2-enoyl-CoA + 2 H2O  (cytosol)
   Genes: k141_130_16
   MetaNetX MNXR95309

2. Acyl CoA dehydrogenase  decanoyl CoA, EC 1.3.99.3
   Decanoyl CoA + NAD+ <-> Trans-Dec-2-enoyl-CoA + H+ + NADH  (cytosol)
   Genes: k141_130_16
   MetaNetX MNXR95312

3. Acyl CoA dehydrogenase  dodecanoyl CoA
   Dodecanoyl CoA n C120CoA + NAD+ <-> H+ + NADH + Trans Dodec 2 enoyl CoA  (cytosol)
   Genes: k141_130_16
   MetaNetX MNXR95314

4. Acyl-CoA dehydrogenase (hexadecanoyl-CoA)
   NAD+ + Palmitoyl-CoA (n-C16:0CoA) <-> H+ + Trans-Hexadec-2-enoyl-CoA + NADH  (cytosol)
   Genes: k141_130_16
   Rhea 46072, 46073; MetaNetX MNXR95316

5. B-ketoacyl synthetase (n-C14:0), EC 2.3.1.41
   Acetyl-CoA + 17 H+ + 6 Malonyl CoA + 12 NADPH -> 6 CO2 + 7 CoA + 5 H2O + 12 NADP+ + Tetradecanoate (n-C14:0)  (cytosol)
   Genes: (k141_150_16 and k141_27_97 and k141_33_11 and k141_60_10) or (k141_150_16 and k141_27_97 and k141_33_11 and k141_60_10 and k141_70_94)
   MetaNetX MNXR100917

Genes: k141_130_16, k141_150_16, k141_27_97, k141_33_11, k141_60_10, k141_70_94

Subsystem: Lipids